SRR9220565.asm1 (Gibbons-Lab/2021_microbiome_course_data): Glycerophospholipid metabolism
Organism: an organism or community that the file does not name
161 reactions and 29 genes.
The model file names no subsystems; reactions are grouped by the subsystem or pathway that their identifiers have in BiGG, VMH, KEGG or MetaCyc, so a group may be only a fragment of its pathway.

1. 2 acyl acyl carrier protein glycerophospho glycerol acyltransferase  n C160
   2-Acyl-sn-glycero-3-phosphoglycerol (n-C16:1) + Cis-hexadec-9-enoyl-[acyl-carrier protein] (n-C16:1) → Acyl carrier protein + Phosphatidylglycerol (dihexadec-9-enoyl, n-C16:1)  (cytosol)
   Genes: k141_219_56

2. 2 acyl acyl carrier protein glycerophospho glycerol acyltransferase  n C160
   2-Acyl-sn-glycero-3-phosphoethanolamine (n-C16:1) + Cis-hexadec-9-enoyl-[acyl-carrier protein] (n-C16:1) → Acyl carrier protein + Phosphatidylethanolamine (dihexadec-9enoyl, n-C16:1)  (cytosol)
   Genes: k141_219_56

3. 2-acyl-glycerophospho-ethanolamine acyltransferase (n-C14:0)
   2-Acyl-sn-glycero-3-phosphoethanolamine (n-C14:0) + ATP + Tetradecanoate (n-C14:0) → AMP + Phosphatidylethanolamine (ditetradecanoyl, n-C14:0) + Diphosphate  (cytosol)
   Genes: k141_219_57

4. 2-acyl-glycerophospho-ethanolamine acyltransferase (n-C16:0), EC 2.3.1.40
   2-Acyl-sn-glycero-3-phosphoethanolamine (n-C16:0) + ATP + Hexadecanoate (n-C16:0) → AMP + Phosphatidylethanolamine (dihexadecanoyl, n-C16:0) + Diphosphate  (cytosol)
   Genes: k141_219_57

5. 2-acyl-glycerophospho-ethanolamine acyltransferase (n-C18:0), EC 2.3.1.40
   2-Acyl-sn-glycero-3-phosphoethanolamine (n-C18:0) + ATP + Octadecanoate (n-C18:0) → AMP + Phosphatidylethanolamine (dioctadecanoyl, n-C18:0) + Diphosphate  (cytosol)
   Genes: k141_219_57

6. 2-acyl-glycerophospho-ethanolamine acyltransferase (n-C18:1)
   2-Acyl-sn-glycero-3-phosphoethanolamine (n-C18:1) + ATP + Octadecenoate (n-C18:1) → AMP + Phosphatidylethanolamine (dioctadec-11-enoyl, n-C18:1) + Diphosphate  (cytosol)
   Genes: k141_219_57

7. 2-acyl-glycerophospho-glycerol acyltransferase (n-C14:0)
   2-Acyl-sn-glycero-3-phosphoglycerol (n-C14:0) + ATP + Tetradecanoate (n-C14:0) → AMP + Phosphatidylglycerol (ditetradecanoyl, n-C14:0) + Diphosphate  (cytosol)
   Genes: k141_219_57

8. 2-acyl-glycerophospho-glycerol acyltransferase (n-C16:0)
   2-Acyl-sn-glycero-3-phosphoglycerol (n-C16:0) + ATP + Hexadecanoate (n-C16:0) → AMP + Phosphatidylglycerol (dihexadecanoyl, n-C16:0) + Diphosphate  (cytosol)
   Genes: k141_219_57

9. 2-acyl-glycerophospho-glycerol acyltransferase (n-C18:0)
   2-Acyl-sn-glycero-3-phosphoglycerol (n-C18:0) + ATP + Octadecanoate (n-C18:0) → AMP + Phosphatidylglycerol (dioctadecanoyl, n-C18:0) + Diphosphate  (cytosol)
   Genes: k141_219_57

10. 2-acyl-glycerophospho-glycerol acyltransferase (n-C18:1)
   2-Acyl-sn-glycero-3-phosphoglycerol (n-C18:1) + ATP + Octadecenoate (n-C18:1) → AMP + Phosphatidylglycerol (dioctadec-11-enoyl, n-C18:1) + Diphosphate  (cytosol)
   Genes: k141_219_57

11. Acyl-(acyl carrier protein):phosphate acyltransferase (C12:0)
   Dodecanoyl-ACP (n-C12:0ACP) + H+ + Phosphate → Acyl carrier protein + Dodecanoly-phosphate (n-C12:0)  (cytosol)
   Genes: k141_10_149 or (k141_10_145 and k141_10_149)

12. Acyl-phosphate:glycerol-3-phosphate acyltransferase (C12:0)
   Dodecanoly-phosphate (n-C12:0) + Glycerol 3-phosphate → 1-dodecanoyl-sn-glycerol 3-phosphate + H+ + Phosphate  (cytosol)
   Genes: k141_91_9

13. 1-tetradecanoyl-sn-glycerol 3-phosphate O-acyltransferase (n-C12:0), EC 2.3.1.51
   1-dodecanoyl-sn-glycerol 3-phosphate + Dodecanoyl-ACP (n-C12:0ACP) → Acyl carrier protein + 1,2-didodecanoyl-sn-glycerol 3-phosphate  (cytosol)
   Genes: k141_91_50

14. CDP-diacylglycerol synthetase (n-C12:0), EC 2.7.7.41
   CTP + H+ + 1,2-didodecanoyl-sn-glycerol 3-phosphate → CDP-1,2-didodecanoylglycerol + Diphosphate  (cytosol)
   Genes: k141_208_27 or k141_69_39

15. CDP-Diacylglycerol pyrophostatase (n-C12:0), EC 3.6.1.26
   CDP-1,2-didodecanoylglycerol + H2O → CMP + 2 H+ + 1,2-didodecanoyl-sn-glycerol 3-phosphate  (cytosol)
   Genes: k141_171_50

16. Phosphatidate phosphatase (n-C12:0)
   H2O + 1,2-didodecanoyl-sn-glycerol 3-phosphate → 1,2-Diacyl-sn-glycerol (didodecanoyl, n-C12:0) + Phosphate  (cytosol)
   Genes: k141_172_9

17. Diacylglycerol kinase (n-C12:0)
   1,2-Diacyl-sn-glycerol (didodecanoyl, n-C12:0) + ATP → ADP + H+ + 1,2-didodecanoyl-sn-glycerol 3-phosphate  (cytosol)
   Genes: k141_203_35

18. Phosphatidylglycerol synthase (n-C12:0), EC 2.7.8.5
   CDP-1,2-didodecanoylglycerol + Glycerol 3-phosphate → CMP + H+ + Phosphatidylglycerophosphate (didodecanoyl, n-C12:0)  (cytosol)
   Genes: k141_102_55

19. Phosphatidylglycerol phosphate phosphatase (n-C14:0), EC 3.1.3.27
   H2O + Phosphatidylglycerophosphate (didodecanoyl, n-C12:0) → Phosphatidylglycerol (didodecanoyl, n-C12:0) + Phosphate  (cytosol)
   Genes: k141_172_9 or k141_45_45

20. Phosphatidylserine syntase (n-C12:0), EC 2.7.8.8
   CDP-1,2-didodecanoylglycerol + L-Serine → CMP + H+ + Phosphatidylserine (didodecanoyl, n-C12:0)  (cytosol)
   Genes: k141_113_107

21. Phosphatidylserine decarboxylase (n-C12:0), EC 4.1.1.65
   H+ + Phosphatidylserine (didodecanoyl, n-C12:0) → CO2 + Phosphatidylethanolamine (didodecanoyl, n-C12:0)  (cytosol)
   Genes: k141_199_28

22. Acylphosphatase (C12:0)
   Dodecanoly-phosphate (n-C12:0) + H2O → Dodecanoate (n-C12:0) + 2 H+ + Phosphate  (cytosol)
   Genes: k141_29_60

23. 2-acyl-glycerophospho-ethanolamine acyltransferase (n-C12:0)
   2-Acyl-sn-glycero-3-phosphoethanolamine (n-C12:0) + ATP + Dodecanoate (n-C12:0) → AMP + Phosphatidylethanolamine (didodecanoyl, n-C12:0) + Diphosphate  (cytosol)
   Genes: k141_219_57

24. 2-acyl-glycerophospho-glycerol acyltransferase (n-C12:0)
   2-Acyl-sn-glycero-3-phosphoglycerol (n-C12:0) + ATP + Dodecanoate (n-C12:0) → AMP + Phosphatidylglycerol (didodecanoyl, n-C12:0) + Diphosphate  (cytosol)
   Genes: k141_219_57

25. Acyl-(acyl carrier protein):phosphate acyltransferase (C14:1)
   H+ + Phosphate + Cis-tetradec-7-enoyl-[acyl-carrier protein] (n-C14:1) → Acyl carrier protein + Tetradecanoyl-phosphate (n-C14:1)  (cytosol)
   Genes: k141_10_149 or (k141_10_145 and k141_10_149)

26. Acyl-phosphate:glycerol-3-phosphate acyltransferase (C14:1)
   Glycerol 3-phosphate + Tetradecanoyl-phosphate (n-C14:1) → 1-tetradec-7-enoyl-sn-glycerol 3-phosphate + H+ + Phosphate  (cytosol)
   Genes: k141_91_9

27. 1-tetradec-7-enoyl-sn-glycerol 3-phosphate O-acyltransferase (n-C14:1), EC 2.3.1.51
   1-tetradec-7-enoyl-sn-glycerol 3-phosphate + Cis-tetradec-7-enoyl-[acyl-carrier protein] (n-C14:1) → Acyl carrier protein + 1,2-ditetradec-7-enoyl-sn-glycerol 3-phosphate  (cytosol)
   Genes: k141_91_50

28. CDP-diacylglycerol synthetase (n-C14:1), EC 2.7.7.41
   CTP + H+ + 1,2-ditetradec-7-enoyl-sn-glycerol 3-phosphate → CDP-1,2-ditetradec-7-enoylglycerol + Diphosphate  (cytosol)
   Genes: k141_208_27 or k141_69_39

29. CDP-Diacylglycerol pyrophostatase (n-C14:1), EC 3.6.1.26
   CDP-1,2-ditetradec-7-enoylglycerol + H2O → CMP + 2 H+ + 1,2-ditetradec-7-enoyl-sn-glycerol 3-phosphate  (cytosol)
   Genes: k141_171_50

30. Phosphatidate phosphatase (n-C14:1)
   H2O + 1,2-ditetradec-7-enoyl-sn-glycerol 3-phosphate → 1,2-Diacyl-sn-glycerol (ditetradec-7-enoyl, n-C14:1) + Phosphate  (cytosol)
   Genes: k141_172_9

31. Diacylglycerol kinase (n-C14:1)
   1,2-Diacyl-sn-glycerol (ditetradec-7-enoyl, n-C14:1) + ATP → ADP + H+ + 1,2-ditetradec-7-enoyl-sn-glycerol 3-phosphate  (cytosol)
   Genes: k141_203_35

32. Phosphatidylglycerol synthase (n-C14:1)
   CDP-1,2-ditetradec-7-enoylglycerol + Glycerol 3-phosphate → CMP + H+ + Phosphatidylglycerophosphate (ditetradec-7-enoyl, n-C14:1)  (cytosol)
   Genes: k141_102_55

33. Phosphatidylglycerol phosphate phosphatase (n-C14:1)
   H2O + Phosphatidylglycerophosphate (ditetradec-7-enoyl, n-C14:1) → Phosphatidylglycerol (ditetradec-7-enoyl, n-C14:1) + Phosphate  (cytosol)
   Genes: k141_172_9 or k141_45_45

34. Phosphatidylserine syntase (n-C14:1)
   CDP-1,2-ditetradec-7-enoylglycerol + L-Serine → CMP + H+ + Phosphatidylserine (ditetradec-7-enoyl, n-C14:1)  (cytosol)
   Genes: k141_113_107

35. Phosphatidylserine decarboxylase (n-C14:1)
   H+ + Phosphatidylserine (ditetradec-7-enoyl, n-C14:1) → CO2 + Phosphatidylethanolamine (ditetradec-7-enoyl, n-C14:1)  (cytosol)
   Genes: k141_199_28

36. Acylphosphatase (C14:1)
   H2O + Tetradecanoyl-phosphate (n-C14:1) → 2 H+ + Phosphate + Tetradecenoate (n-C14:1)  (cytosol)
   Genes: k141_29_60

37. 2-acyl-glycerophospho-ethanolamine acyltransferase (n-C14:1)
   2-Acyl-sn-glycero-3-phosphoethanolamine (n-C14:1) + ATP + Tetradecenoate (n-C14:1) → AMP + Phosphatidylethanolamine (ditetradec-7-enoyl, n-C14:1) + Diphosphate  (cytosol)
   Genes: k141_219_57

38. 2-acyl-glycerophospho-glycerol acyltransferase (n-C14:1)
   2-Acyl-sn-glycero-3-phosphoglycerol (n-C14:1) + ATP + Tetradecenoate (n-C14:1) → AMP + Phosphatidylglycerol (ditetradec-7-enoyl, n-C14:1) + Diphosphate  (cytosol)
   Genes: k141_219_57

39. Acyl-(acyl carrier protein):phosphate acyltransferase (C16:1)
   H+ + Cis-hexadec-9-enoyl-[acyl-carrier protein] (n-C16:1) + Phosphate → Acyl carrier protein + Hexadecanoyl-phosphate (n-C16:1)  (cytosol)
   Genes: k141_10_149 or (k141_10_145 and k141_10_149)

40. Acyl-phosphate:glycerol-3-phosphate acyltransferase (C16:1)
   Glycerol 3-phosphate + Hexadecanoyl-phosphate (n-C16:1) → 1-hexadec-9-enoyl-sn-glycerol 3-phosphate + H+ + Phosphate  (cytosol)
   Genes: k141_91_9

41. 1-hexadec-7-enoyl-sn-glycerol 3-phosphate O-acyltransferase (n-C16:1), EC 2.3.1.51
   1-hexadec-9-enoyl-sn-glycerol 3-phosphate + Cis-hexadec-9-enoyl-[acyl-carrier protein] (n-C16:1) → Acyl carrier protein + 1,2-dihexadec-9-enoyl-sn-glycerol 3-phosphate  (cytosol)
   Genes: k141_91_50

42. CDP-diacylglycerol synthetase (n-C16:1), EC 2.7.7.41
   CTP + H+ + 1,2-dihexadec-9-enoyl-sn-glycerol 3-phosphate → CDP-1,2-dihexadec-9-enoylglycerol + Diphosphate  (cytosol)
   Genes: k141_208_27 or k141_69_39

43. CDP-Diacylglycerol pyrophostatase (n-C16:1), EC 3.6.1.26
   CDP-1,2-dihexadec-9-enoylglycerol + H2O → CMP + 2 H+ + 1,2-dihexadec-9-enoyl-sn-glycerol 3-phosphate  (cytosol)
   Genes: k141_171_50

44. Phosphatidate phosphatase (n-C16:1)
   H2O + 1,2-dihexadec-9-enoyl-sn-glycerol 3-phosphate → 1,2-Diacyl-sn-glycerol (dihexadec-9-enoyl, n-C16:1) + Phosphate  (cytosol)
   Genes: k141_172_9

45. Diacylglycerol kinase (n-C16:1)
   1,2-Diacyl-sn-glycerol (dihexadec-9-enoyl, n-C16:1) + ATP → ADP + H+ + 1,2-dihexadec-9-enoyl-sn-glycerol 3-phosphate  (cytosol)
   Genes: k141_203_35

46. Phosphatidylglycerol synthase (n-C16:1), EC 2.7.8.5
   CDP-1,2-dihexadec-9-enoylglycerol + Glycerol 3-phosphate → CMP + H+ + Phosphatidylglycerophosphate (dihexadec-9-enoyl, n-C16:1)  (cytosol)
   Genes: k141_102_55

47. Phosphatidylglycerol phosphate phosphatase (n-C16:1), EC 3.1.3.27
   H2O + Phosphatidylglycerophosphate (dihexadec-9-enoyl, n-C16:1) → Phosphatidylglycerol (dihexadec-9-enoyl, n-C16:1) + Phosphate  (cytosol)
   Genes: k141_172_9 or k141_45_45

48. Phosphatidylserine syntase (n-C16:1), EC 2.7.8.8
   CDP-1,2-dihexadec-9-enoylglycerol + L-Serine → CMP + H+ + Phosphatidylserine (dihexadec-9-enoyl, n-C16:1)  (cytosol)
   Genes: k141_113_107

49. Phosphatidylserine decarboxylase (n-C16:1), EC 4.1.1.65
   H+ + Phosphatidylserine (dihexadec-9-enoyl, n-C16:1) → CO2 + Phosphatidylethanolamine (dihexadec-9enoyl, n-C16:1)  (cytosol)
   Genes: k141_199_28

50. Acylphosphatase (C16:1)
   H2O + Hexadecanoyl-phosphate (n-C16:1) → 2 H+ + Hexadecenoate (n-C16:1) + Phosphate  (cytosol)
   Genes: k141_29_60

51. 2-acyl-glycerophospho-ethanolamine acyltransferase (n-C16:1)
   2-Acyl-sn-glycero-3-phosphoethanolamine (n-C16:1) + ATP + Hexadecenoate (n-C16:1) → AMP + Phosphatidylethanolamine (dihexadec-9enoyl, n-C16:1) + Diphosphate  (cytosol)
   Genes: k141_219_57

52. 2-acyl-glycerophospho-glycerol acyltransferase (n-C16:1)
   2-Acyl-sn-glycero-3-phosphoglycerol (n-C16:1) + ATP + Hexadecenoate (n-C16:1) → AMP + Phosphatidylglycerol (dihexadec-9-enoyl, n-C16:1) + Diphosphate  (cytosol)
   Genes: k141_219_57

53. Aldose reductase (acetol)
   Acetol cytosol + H+ + NADH → (R)-Propane-1,2-diol + NAD+  (cytosol)
   Genes: k141_171_23

54. Glycerophosphodiester phosphodiesterase (Glycerophosphocholine), EC 3.1.4.2, 3.1.4.46
   Sn-Glycero-3-phosphocholine + H2O → Choline + Glycerol 3-phosphate + H+  (cytosol)
   Genes: k141_118_36 or k141_20_20

55. Glycerol-3-phosphate acyltransferase (C12:0), EC 2.3.1.15
   Dodecanoyl-ACP (n-C12:0ACP) + Glycerol 3-phosphate → 1-dodecanoyl-sn-glycerol 3-phosphate + Acyl carrier protein  (cytosol)
   Genes: k141_10_149 or k141_203_34 or (k141_10_145 and k141_203_34)

56. Glycerol-3-phosphate acyltransferase (C14:1), EC 2.3.1.15
   Glycerol 3-phosphate + Cis-tetradec-7-enoyl-[acyl-carrier protein] (n-C14:1) → 1-tetradec-7-enoyl-sn-glycerol 3-phosphate + Acyl carrier protein  (cytosol)
   Genes: k141_203_34 or (k141_10_145 and k141_203_34)

57. Glycerol-3-phosphate acyltransferase (C16:1), EC 2.3.1.15
   Glycerol 3-phosphate + Cis-hexadec-9-enoyl-[acyl-carrier protein] (n-C16:1) → 1-hexadec-9-enoyl-sn-glycerol 3-phosphate + Acyl carrier protein  (cytosol)
   Genes: k141_10_149 or k141_203_34 or (k141_10_145 and k141_203_34)

58. Glycerol 3 phosphate dehydrogenase  NAD, EC 1.1.1.8, 1.1.1.94
   Dihydroxyacetone phosphate + H+ + NADH ⇌ Glycerol 3-phosphate + NAD+  (cytosol)
   Genes: k141_190_15

59. Glycerol 3 phosphate dehydrogenase  menaquinone 7
   Glycerol 3-phosphate + Menaquinone 7 → Dihydroxyacetone phosphate + Menaquinol 7  (cytosol)
   Genes: k141_40_87

60. Phosphatidylglycerol synthase (n-C14:0)
   CDP-1,2-ditetradecanoylglycerol + Glycerol 3-phosphate → CMP + H+ + Phosphatidylglycerophosphate (ditetradecanoyl, n-C14:0)  (cytosol)
   Genes: k141_102_55

61. Phosphatidylglycerol phosphate phosphatase (n-C14:0)
   H2O + Phosphatidylglycerophosphate (ditetradecanoyl, n-C14:0) → Phosphatidylglycerol (ditetradecanoyl, n-C14:0) + Phosphate  (cytosol)
   Genes: k141_172_9 or k141_45_45

62. Phosphatidylglycerol synthase (n-C16:0), EC 2.7.8.5
   CDP-1,2-dihexadecanoylglycerol + Glycerol 3-phosphate → CMP + H+ + Phosphatidylglycerophosphate (dihexadecanoyl, n-C16:0)  (cytosol)
   Genes: k141_102_55

63. Phosphatidylglycerol phosphate phosphatase (n-C16:0), EC 3.1.3.27
   H2O + Phosphatidylglycerophosphate (dihexadecanoyl, n-C16:0) → Phosphatidylglycerol (dihexadecanoyl, n-C16:0) + Phosphate  (cytosol)
   Genes: k141_172_9 or k141_45_45

64. Phosphatidylglycerol synthase (n-C18:0), EC 2.7.8.5
   CDP-1,2-dioctadecanoylglycerol + Glycerol 3-phosphate → CMP + H+ + Phosphatidylglycerophosphate (dioctadecanoyl, n-C18:0)  (cytosol)
   Genes: k141_102_55

65. Phosphatidylglycerol phosphate phosphatase (n-C18:0), EC 3.1.3.27
   H2O + Phosphatidylglycerophosphate (dioctadecanoyl, n-C18:0) → Phosphatidylglycerol (dioctadecanoyl, n-C18:0) + Phosphate  (cytosol)
   Genes: k141_172_9 or k141_45_45

66. Phosphatidylglycerol synthase (n-C18:1), EC 2.7.8.5
   CDP-1,2-dioctadec-11-enoylglycerol + Glycerol 3-phosphate → CMP + H+ + Phosphatidylglycerophosphate (dioctadec-11-enoyl, n-C18:1)  (cytosol)
   Genes: k141_102_55

67. Phosphatidylglycerol phosphate phosphatase (n-C18:1), EC 3.1.3.27
   H2O + Phosphatidylglycerophosphate (dioctadec-11-enoyl, n-C18:1) → Phosphatidylglycerol (dioctadec-11-enoyl, n-C18:1) + Phosphate  (cytosol)
   Genes: k141_172_9 or k141_45_45

68. Glycerophosphodiester phosphodiesterase (Glycerophosphocholine), EC 3.1.4.2, 3.1.4.46
   Sn-Glycero-3-phosphocholine + H2O → Choline + Glycerol 3-phosphate + H+  (periplasm)
   Genes: k141_118_36

69. Glycerophosphodiester phosphodiesterase (Glycerophosphoserine), EC 3.1.4.46
   Glycerophosphoserine + H2O → Glycerol 3-phosphate + H+ + L-Serine  (cytosol)
   Genes: k141_118_36 or k141_20_20

70. Glycerophosphodiester phosphodiesterase (Glycerophosphoserine), EC 3.1.4.46
   Glycerophosphoserine + H2O → Glycerol 3-phosphate + H+ + L-Serine  (periplasm)
   Genes: k141_118_36

71. Glycerophosphodiester phosphodiesterase (Glycerophosphoinositol), EC 3.1.4.44
   Sn-Glycero-3-phospho-1-inositol + H2O → Glycerol 3-phosphate + H+ + Myo-Inositol  (cytosol)
   Genes: k141_118_36 or k141_20_20

72. Glycerophosphodiester phosphodiesterase (Glycerophosphoinositol), EC 3.1.4.44
   Sn-Glycero-3-phospho-1-inositol + H2O → Glycerol 3-phosphate + H+ + Myo-Inositol  (periplasm)
   Genes: k141_118_36

73. Lysophospholipase L2 (2-acylglycerophosphotidate, n-C12:0), EC 3.1.1.5
   2-dodecanoyl-sn-glycerol 3-phosphate + H2O → Dodecanoate (n-C12:0) + Glycerol 3-phosphate + 2 H+  (cytosol)
   Genes: k141_146_11

74. Lysophospholipase L2 (2-acylglycerophosphotidate, n-C14:1), EC 3.1.1.5
   2-tetradec-7-enoyl-sn-glycerol 3-phosphate + H2O → Glycerol 3-phosphate + 2 H+ + Tetradecenoate (n-C14:1)  (cytosol)
   Genes: k141_146_11

75. Lysophospholipase L2 (2-acylglycerophosphotidate, n-C16:1)
   2-hexadec-9-enoyl-sn-glycerol 3-phosphate + H2O → Glycerol 3-phosphate + 2 H+ + Hexadecenoate (n-C16:1)  (cytosol)
   Genes: k141_146_11

76. Lysophospholipase L2 (2-acylglycerophosphoethanolamine, n-C12:0)
   2-Acyl-sn-glycero-3-phosphoethanolamine (n-C12:0) + H2O → Dodecanoate (n-C12:0) + Sn-Glycero-3-phosphoethanolamine + H+  (cytosol)
   Genes: k141_146_11

77. Glycerophosphodiester phosphodiesterase (Glycerophosphoethanolamine), EC 3.1.4.2, 3.1.4.46
   Sn-Glycero-3-phosphoethanolamine + H2O → Ethanolamine + Glycerol 3-phosphate + H+  (cytosol)
   Genes: k141_118_36 or k141_20_20

78. Lysophospholipase L2 (2-acylglycerophosphoethanolamine, n-C14:1)
   2-Acyl-sn-glycero-3-phosphoethanolamine (n-C14:1) + H2O → Sn-Glycero-3-phosphoethanolamine + H+ + Tetradecenoate (n-C14:1)  (cytosol)
   Genes: k141_146_11

79. Lysophospholipase L2 (2-acylglycerophosphoethanolamine, n-C16:1)
   2-Acyl-sn-glycero-3-phosphoethanolamine (n-C16:1) + H2O → Sn-Glycero-3-phosphoethanolamine + H+ + Hexadecenoate (n-C16:1)  (cytosol)
   Genes: k141_146_11

80. Lysophospholipase L2 (2-acylglycerophosphoglycerol, n-C12:0)
   2-Acyl-sn-glycero-3-phosphoglycerol (n-C12:0) + H2O → Dodecanoate (n-C12:0) + Glycerophosphoglycerol + H+  (cytosol)
   Genes: k141_146_11

81. Glycerophosphodiester phosphodiesterase (Glycerophosphoglycerol), EC 3.1.4.46
   Glycerophosphoglycerol + H2O → Glycerol 3-phosphate + Glycerol + H+  (cytosol)
   Genes: k141_118_36 or k141_20_20

82. Lysophospholipase L2 (2-acylglycerophosphoglycerol, n-C14:1)
   2-Acyl-sn-glycero-3-phosphoglycerol (n-C14:1) + H2O → Glycerophosphoglycerol + H+ + Tetradecenoate (n-C14:1)  (cytosol)
   Genes: k141_146_11

83. Lysophospholipase L2 (2-acylglycerophosphoglycerol, n-C16:1)
   2-Acyl-sn-glycero-3-phosphoglycerol (n-C16:1) + H2O → Glycerophosphoglycerol + H+ + Hexadecenoate (n-C16:1)  (cytosol)
   Genes: k141_146_11

84. Phosphatidylglycerol phosphate phosphatase (periplasm, n-C14:0), EC 3.1.3.27
   H2O + Phosphatidylglycerophosphate (didodecanoyl, n-C12:0) → Phosphatidylglycerol (didodecanoyl, n-C12:0) + Phosphate  (periplasm)
   Genes: k141_172_9 or k141_45_45

85. Cardiolipin synthase (periplasmic, n-C12:0)
   2 Phosphatidylglycerol (didodecanoyl, n-C12:0) ⇌ Cardiolipin (tetradodecanoyl, n-C12:0) + Glycerol  (periplasm)
   Genes: k141_10_11 or k141_10_193 or k141_41_17

86. Cardiolipin hydrolase (periplasm, n-C12:0)
   Cardiolipin (tetradodecanoyl, n-C12:0) + H2O → H+ + 1,2-didodecanoyl-sn-glycerol 3-phosphate + Phosphatidylglycerol (didodecanoyl, n-C12:0)  (periplasm)

87. Phospholipase A1 (phosphatidate, n-C12:0) (periplasm), EC 3.1.1.32
   H2O + 1,2-didodecanoyl-sn-glycerol 3-phosphate → 2-dodecanoyl-sn-glycerol 3-phosphate + Dodecanoate (n-C12:0)  (periplasm)
   Genes: k141_146_7

88. Phospholipase A2 (phosphatidate, n-C12:0) (periplasm), EC 3.1.1.4
   H2O + 1,2-didodecanoyl-sn-glycerol 3-phosphate → 1-dodecanoyl-sn-glycerol 3-phosphate + Dodecanoate (n-C12:0) + H+  (periplasm)
   Genes: k141_146_7

89. Lysophospholipase L1 (2-acylglycerophosphotidate, n-C12:0) (periplasm), EC 3.1.1.5
   1-dodecanoyl-sn-glycerol 3-phosphate + H2O → Dodecanoate (n-C12:0) + Glycerol 3-phosphate + H+  (periplasm)
   Genes: k141_45_120

90. Phospholipase A1 (phosphatidylglycerol, n-C12:0) (periplasm)
   H2O + Phosphatidylglycerol (didodecanoyl, n-C12:0) → 2-Acyl-sn-glycero-3-phosphoglycerol (n-C12:0) + Dodecanoate (n-C12:0) + H+  (periplasm)
   Genes: k141_146_7

91. Phospholipase A2 (phosphatidylglycerol, n-C12:0) (periplasm)
   H2O + Phosphatidylglycerol (didodecanoyl, n-C12:0) → 1-Acyl-sn-glycero-3-phosphoglycerol (n-C12:0) + Dodecanoate (n-C12:0) + H+  (periplasm)
   Genes: k141_146_7

92. Lysophospholipase L1 (2-acylglycerophosphoglycerol, n-C12:0) (periplasm)
   1-Acyl-sn-glycero-3-phosphoglycerol (n-C12:0) + H2O → Dodecanoate (n-C12:0) + Glycerophosphoglycerol + H+  (periplasm)
   Genes: k141_45_120

93. Glycerophosphodiester phosphodiesterase (Glycerophosphoglycerol), EC 3.1.4.46
   Glycerophosphoglycerol + H2O → Glycerol 3-phosphate + Glycerol + H+  (periplasm)
   Genes: k141_118_36

94. Cardiolipin synthase (periplasmic, n-C14:0)
   2 Phosphatidylglycerol (ditetradecanoyl, n-C14:0) ⇌ Cardiolipin (tetratetradecanoyl, n-C14:0) + Glycerol  (periplasm)
   Genes: k141_10_11 or k141_10_193 or k141_41_17

95. Cardiolipin hydrolase (periplasm, n-C14:0)
   Cardiolipin (tetratetradecanoyl, n-C14:0) + H2O → H+ + 1,2-ditetradecanoyl-sn-glycerol 3-phosphate + Phosphatidylglycerol (ditetradecanoyl, n-C14:0)  (periplasm)

96. Phosphatidate phosphatase (periplasmic, n-C14:0)
   H2O + 1,2-ditetradecanoyl-sn-glycerol 3-phosphate → 1,2-Diacyl-sn-glycerol (ditetradecanoyl, n-C14:0) + Phosphate  (periplasm)
   Genes: k141_172_9

97. Phospholipase A1 (phosphatidylglycerol, n-C14:0) (periplasm)
   H2O + Phosphatidylglycerol (ditetradecanoyl, n-C14:0) → 2-Acyl-sn-glycero-3-phosphoglycerol (n-C14:0) + H+ + Tetradecanoate (n-C14:0)  (periplasm)
   Genes: k141_146_7

98. Cardiolipin synthase (periplasmic, n-C14:1)
   2 Phosphatidylglycerol (ditetradec-7-enoyl, n-C14:1) ⇌ Cardiolipin (tetratetradec-7-enoyl, n-C14:1) + Glycerol  (periplasm)
   Genes: k141_10_11 or k141_10_193 or k141_41_17

99. Cardiolipin hydrolase (periplasm, n-C14:1)
   Cardiolipin (tetratetradec-7-enoyl, n-C14:1) + H2O → H+ + 1,2-ditetradec-7-enoyl-sn-glycerol 3-phosphate + Phosphatidylglycerol (ditetradec-7-enoyl, n-C14:1)  (periplasm)

100. Phospholipase A1 (phosphatidate, n-C14:1) (periplasm), EC 3.1.1.32
   H2O + 1,2-ditetradec-7-enoyl-sn-glycerol 3-phosphate → 2-tetradec-7-enoyl-sn-glycerol 3-phosphate + Tetradecenoate (n-C14:1)  (periplasm)
   Genes: k141_146_7

101. Phospholipase A2 (phosphatidate, n-C14:1) (periplasm), EC 3.1.1.4
   H2O + 1,2-ditetradec-7-enoyl-sn-glycerol 3-phosphate → 1-tetradec-7-enoyl-sn-glycerol 3-phosphate + H+ + Tetradecenoate (n-C14:1)  (periplasm)
   Genes: k141_146_7

102. Lysophospholipase L1 (2-acylglycerophosphotidate, n-C14:1) (periplasm), EC 3.1.1.5
   1-tetradec-7-enoyl-sn-glycerol 3-phosphate + H2O → Glycerol 3-phosphate + H+ + Tetradecenoate (n-C14:1)  (periplasm)
   Genes: k141_45_120

103. Phospholipase A1 (phosphatidylglycerol, n-C14:1) (periplasm)
   H2O + Phosphatidylglycerol (ditetradec-7-enoyl, n-C14:1) → 2-Acyl-sn-glycero-3-phosphoglycerol (n-C14:1) + H+ + Tetradecenoate (n-C14:1)  (periplasm)
   Genes: k141_146_7

104. Phospholipase A2 (phosphatidylglycerol, n-C14:1) (periplasm)
   H2O + Phosphatidylglycerol (ditetradec-7-enoyl, n-C14:1) → 1-Acyl-sn-glycero-3-phosphoglycerol (n-C14:1) + H+ + Tetradecenoate (n-C14:1)  (periplasm)
   Genes: k141_146_7

105. Lysophospholipase L1 (2-acylglycerophosphoglycerol, n-C14:1) (periplasm)
   1-Acyl-sn-glycero-3-phosphoglycerol (n-C14:1) + H2O → Glycerophosphoglycerol + H+ + Tetradecenoate (n-C14:1)  (periplasm)
   Genes: k141_45_120

106. Cardiolipin synthase (periplasmic, n-C16:0)
   2 Phosphatidylglycerol (dihexadecanoyl, n-C16:0) ⇌ Cardiolipin (tetrahexadecanoyl, n-C16:0) + Glycerol  (periplasm)
   Genes: k141_10_11 or k141_10_193 or k141_41_17

107. Cardiolipin hydrolase (periplasm, n-C16:0)
   Cardiolipin (tetrahexadecanoyl, n-C16:0) + H2O → H+ + 1,2-dihexadecanoyl-sn-glycerol 3-phosphate + Phosphatidylglycerol (dihexadecanoyl, n-C16:0)  (periplasm)

108. Phosphatidate phosphatase (periplasmic, n-C16:0), EC 3.1.3.4
   H2O + 1,2-dihexadecanoyl-sn-glycerol 3-phosphate → 1,2-Diacyl-sn-glycerol (dihexadecanoyl, n-C16:0) + Phosphate  (periplasm)
   Genes: k141_172_9

109. Phospholipase A1 (phosphatidylglycerol, n-C16:0) (periplasm)
   H2O + Phosphatidylglycerol (dihexadecanoyl, n-C16:0) → 2-Acyl-sn-glycero-3-phosphoglycerol (n-C16:0) + H+ + Hexadecanoate (n-C16:0)  (periplasm)
   Genes: k141_146_7

110. Cardiolipin synthase (periplasmic, n-C16:1)
   2 Phosphatidylglycerol (dihexadec-9-enoyl, n-C16:1) ⇌ Cardiolipin (tetrahexadec-9-enoyl, n-C16:1) + Glycerol  (periplasm)
   Genes: k141_10_11 or k141_10_193 or k141_41_17

111. Cardiolipin hydrolase (periplasm, n-C16:1)
   Cardiolipin (tetrahexadec-9-enoyl, n-C16:1) + H2O → H+ + 1,2-dihexadec-9-enoyl-sn-glycerol 3-phosphate + Phosphatidylglycerol (dihexadec-9-enoyl, n-C16:1)  (periplasm)

112. Phospholipase A1 (phosphatidate, n-C16:1) (periplasm)
   H2O + 1,2-dihexadec-9-enoyl-sn-glycerol 3-phosphate → 2-hexadec-9-enoyl-sn-glycerol 3-phosphate + Hexadecenoate (n-C16:1)  (periplasm)
   Genes: k141_146_7

113. Phospholipase A2 (phosphatidate, n-C16:1) (periplasm)
   H2O + 1,2-dihexadec-9-enoyl-sn-glycerol 3-phosphate → 1-hexadec-9-enoyl-sn-glycerol 3-phosphate + H+ + Hexadecenoate (n-C16:1)  (periplasm)
   Genes: k141_146_7

114. Lysophospholipase L1 (2-acylglycerophosphotidate, n-C16:1) (periplasm)
   1-hexadec-9-enoyl-sn-glycerol 3-phosphate + H2O → Glycerol 3-phosphate + H+ + Hexadecenoate (n-C16:1)  (periplasm)
   Genes: k141_45_120

115. Phospholipase A1 (phosphatidylglycerol, n-C16:1) (periplasm)
   H2O + Phosphatidylglycerol (dihexadec-9-enoyl, n-C16:1) → 2-Acyl-sn-glycero-3-phosphoglycerol (n-C16:1) + H+ + Hexadecenoate (n-C16:1)  (periplasm)
   Genes: k141_146_7

116. Phospholipase A2 (phosphatidylglycerol, n-C16:1) (periplasm)
   H2O + Phosphatidylglycerol (dihexadec-9-enoyl, n-C16:1) → 1-Acyl-sn-glycero-3-phosphoglycerol (n-C16:1) + H+ + Hexadecenoate (n-C16:1)  (periplasm)
   Genes: k141_146_7

117. Lysophospholipase L1 (2-acylglycerophosphoglycerol, n-C16:1) (periplasm)
   1-Acyl-sn-glycero-3-phosphoglycerol (n-C16:1) + H2O → Glycerophosphoglycerol + H+ + Hexadecenoate (n-C16:1)  (periplasm)
   Genes: k141_45_120

118. Cardiolipin synthase (periplasmic, n-C18:0)
   2 Phosphatidylglycerol (dioctadecanoyl, n-C18:0) ⇌ Cardiolipin (tetraoctadecanoyl, n-C18:0) + Glycerol  (periplasm)
   Genes: k141_10_11 or k141_10_193 or k141_41_17

119. Cardiolipin hydrolase (periplasm, n-C18:0)
   Cardiolipin (tetraoctadecanoyl, n-C18:0) + H2O → H+ + 1,2-dioctadecanoyl-sn-glycerol 3-phosphate + Phosphatidylglycerol (dioctadecanoyl, n-C18:0)  (periplasm)

120. Phosphatidate phosphatase (periplasmic, n-C18:0)
   H2O + 1,2-dioctadecanoyl-sn-glycerol 3-phosphate → 1,2-Diacyl-sn-glycerol (dioctadecanoyl, n-C18:0) + Phosphate  (periplasm)
   Genes: k141_172_9

121. Phospholipase A1 (phosphatidylglycerol, n-C18:0) (periplasm)
   H2O + Phosphatidylglycerol (dioctadecanoyl, n-C18:0) → 2-Acyl-sn-glycero-3-phosphoglycerol (n-C18:0) + H+ + Octadecanoate (n-C18:0)  (periplasm)
   Genes: k141_146_7

122. Cardiolipin synthase (periplasmic, n-C18:1)
   2 Phosphatidylglycerol (dioctadec-11-enoyl, n-C18:1) ⇌ Cardiolipin (tetraoctadec-11-enoyl, n-C18:1) + Glycerol  (periplasm)
   Genes: k141_10_11 or k141_10_193 or k141_41_17

123. Cardiolipin hydrolase (periplasm, n-C18:1)
   Cardiolipin (tetraoctadec-11-enoyl, n-C18:1) + H2O → H+ + 1,2-dioctadec-11-enoyl-sn-glycerol 3-phosphate + Phosphatidylglycerol (dioctadec-11-enoyl, n-C18:1)  (periplasm)

124. Phosphatidate phosphatase (periplasmic, n-C18:1)
   H2O + 1,2-dioctadec-11-enoyl-sn-glycerol 3-phosphate → 1,2-Diacyl-sn-glycerol (dioctadec-11-enoyl, n-C18:1) + Phosphate  (periplasm)
   Genes: k141_172_9

125. Phospholipase A1 (phosphatidylglycerol, n-C18:1) (periplasm)
   H2O + Phosphatidylglycerol (dioctadec-11-enoyl, n-C18:1) → 2-Acyl-sn-glycero-3-phosphoglycerol (n-C18:1) + H+ + Octadecenoate (n-C18:1)  (periplasm)
   Genes: k141_146_7

126. Phosphatidylglycerol phosphate phosphatase (periplasm, n-C14:0)
   H2O + Phosphatidylglycerophosphate (ditetradecanoyl, n-C14:0) → Phosphatidylglycerol (ditetradecanoyl, n-C14:0) + Phosphate  (periplasm)
   Genes: k141_172_9 or k141_45_45

127. Phosphatidylglycerol phosphate phosphatase (periplasm, n-C14:1)
   H2O + Phosphatidylglycerophosphate (ditetradec-7-enoyl, n-C14:1) → Phosphatidylglycerol (ditetradec-7-enoyl, n-C14:1) + Phosphate  (periplasm)
   Genes: k141_172_9 or k141_45_45

128. Phosphatidylglycerol phosphate phosphatase (periplasm, n-C16:0), EC 3.1.3.27
   H2O + Phosphatidylglycerophosphate (dihexadecanoyl, n-C16:0) → Phosphatidylglycerol (dihexadecanoyl, n-C16:0) + Phosphate  (periplasm)
   Genes: k141_172_9 or k141_45_45

129. Phosphatidylglycerol phosphate phosphatase (periplasm, n-C16:1), EC 3.1.3.27
   H2O + Phosphatidylglycerophosphate (dihexadec-9-enoyl, n-C16:1) → Phosphatidylglycerol (dihexadec-9-enoyl, n-C16:1) + Phosphate  (periplasm)
   Genes: k141_172_9 or k141_45_45

130. Phosphatidylglycerol phosphate phosphatase (periplasm, n-C18:0), EC 3.1.3.27
   H2O + Phosphatidylglycerophosphate (dioctadecanoyl, n-C18:0) → Phosphatidylglycerol (dioctadecanoyl, n-C18:0) + Phosphate  (periplasm)
   Genes: k141_172_9 or k141_45_45

131. Phosphatidylglycerol phosphate phosphatase (periplasm, n-C18:1), EC 3.1.3.27
   H2O + Phosphatidylglycerophosphate (dioctadec-11-enoyl, n-C18:1) → Phosphatidylglycerol (dioctadec-11-enoyl, n-C18:1) + Phosphate  (periplasm)
   Genes: k141_172_9 or k141_45_45

132. Phospholipase A1 (phosphatidylethanolamine, n-C12:0) (periplasm)
   H2O + Phosphatidylethanolamine (didodecanoyl, n-C12:0) → 2-Acyl-sn-glycero-3-phosphoethanolamine (n-C12:0) + Dodecanoate (n-C12:0) + H+  (periplasm)
   Genes: k141_146_7

133. Phospholipase A1 (phosphatidylethanolamine, n-C14:0) (periplasm)
   H2O + Phosphatidylethanolamine (ditetradecanoyl, n-C14:0) → 2-Acyl-sn-glycero-3-phosphoethanolamine (n-C14:0) + H+ + Tetradecanoate (n-C14:0)  (periplasm)
   Genes: k141_146_7

134. Phospholipase A1 (phosphatidylethanolamine, n-C14:1) (periplasm)
   H2O + Phosphatidylethanolamine (ditetradec-7-enoyl, n-C14:1) → 2-Acyl-sn-glycero-3-phosphoethanolamine (n-C14:1) + H+ + Tetradecenoate (n-C14:1)  (periplasm)
   Genes: k141_146_7

135. Phospholipase A1 (phosphatidylethanolamine, n-C16:0) (periplasm), EC 3.1.1.32
   H2O + Phosphatidylethanolamine (dihexadecanoyl, n-C16:0) → 2-Acyl-sn-glycero-3-phosphoethanolamine (n-C16:0) + H+ + Hexadecanoate (n-C16:0)  (periplasm)
   Genes: k141_146_7

136. Phospholipase A1 (phosphatidylethanolamine, n-C16:1) (periplasm)
   H2O + Phosphatidylethanolamine (dihexadec-9enoyl, n-C16:1) → 2-Acyl-sn-glycero-3-phosphoethanolamine (n-C16:1) + H+ + Hexadecenoate (n-C16:1)  (periplasm)
   Genes: k141_146_7

137. Phospholipase A1 (phosphatidylethanolamine, n-C18:0) (periplasm), EC 3.1.1.32
   H2O + Phosphatidylethanolamine (dioctadecanoyl, n-C18:0) → 2-Acyl-sn-glycero-3-phosphoethanolamine (n-C18:0) + H+ + Octadecanoate (n-C18:0)  (periplasm)
   Genes: k141_146_7

138. Phospholipase A1 (phosphatidylethanolamine, n-C18:1) (periplasm)
   H2O + Phosphatidylethanolamine (dioctadec-11-enoyl, n-C18:1) → 2-Acyl-sn-glycero-3-phosphoethanolamine (n-C18:1) + H+ + Octadecenoate (n-C18:1)  (periplasm)
   Genes: k141_146_7

139. Phospholipase A2 (phosphatidylethanolamine, n-C12:0) (periplasm)
   H2O + Phosphatidylethanolamine (didodecanoyl, n-C12:0) → 1-Acyl-sn-glycero-3-phosphoethanolamine (n-C12:0) + Dodecanoate (n-C12:0) + H+  (periplasm)
   Genes: k141_146_7

140. Lysophospholipase L1 (2-acylglycerophosphoethanolamine, n-C12:0) (periplasm)
   1-Acyl-sn-glycero-3-phosphoethanolamine (n-C12:0) + H2O → Dodecanoate (n-C12:0) + Sn-Glycero-3-phosphoethanolamine + H+  (periplasm)
   Genes: k141_45_120

141. Glycerophosphodiester phosphodiesterase (Glycerophosphoethanolamine), EC 3.1.4.2, 3.1.4.46
   Sn-Glycero-3-phosphoethanolamine + H2O → Ethanolamine + Glycerol 3-phosphate + H+  (periplasm)
   Genes: k141_118_36

142. Phospholipase A2 (phosphatidylethanolamine, n-C14:1) (periplasm)
   H2O + Phosphatidylethanolamine (ditetradec-7-enoyl, n-C14:1) → 1-Acyl-sn-glycero-3-phosphoethanolamine (n-C14:1) + H+ + Tetradecenoate (n-C14:1)  (periplasm)
   Genes: k141_146_7

143. Lysophospholipase L1 (2-acylglycerophosphoethanolamine, n-C14:1) (periplasm)
   1-Acyl-sn-glycero-3-phosphoethanolamine (n-C14:1) + H2O → Sn-Glycero-3-phosphoethanolamine + H+ + Tetradecenoate (n-C14:1)  (periplasm)
   Genes: k141_45_120

144. Phospholipase A2 (phosphatidylethanolamine, n-C16:1) (periplasm)
   H2O + Phosphatidylethanolamine (dihexadec-9enoyl, n-C16:1) → 1-Acyl-sn-glycero-3-phosphoethanolamine (n-C16:1) + H+ + Hexadecenoate (n-C16:1)  (periplasm)
   Genes: k141_146_7

145. Lysophospholipase L1 (2-acylglycerophosphoethanolamine, n-C16:1) (periplasm)
   1-Acyl-sn-glycero-3-phosphoethanolamine (n-C16:1) + H2O → Sn-Glycero-3-phosphoethanolamine + H+ + Hexadecenoate (n-C16:1)  (periplasm)
   Genes: k141_45_120

146. CDP-Diacylglycerol pyrophostatase (n-C14:0), EC 3.6.1.26
   CDP-1,2-ditetradecanoylglycerol + H2O → CMP + 2 H+ + 1,2-ditetradecanoyl-sn-glycerol 3-phosphate  (cytosol)
   Genes: k141_171_50

147. CDP-diacylglycerol synthetase (n-C14:0), EC 2.7.7.41
   CTP + H+ + 1,2-ditetradecanoyl-sn-glycerol 3-phosphate → CDP-1,2-ditetradecanoylglycerol + Diphosphate  (cytosol)
   Genes: k141_208_27 or k141_69_39

148. Phosphatidate phosphatase (n-C14:0)
   H2O + 1,2-ditetradecanoyl-sn-glycerol 3-phosphate → 1,2-Diacyl-sn-glycerol (ditetradecanoyl, n-C14:0) + Phosphate  (cytosol)
   Genes: k141_172_9

149. Diacylglycerol kinase (n-C14:0)
   1,2-Diacyl-sn-glycerol (ditetradecanoyl, n-C14:0) + ATP → ADP + H+ + 1,2-ditetradecanoyl-sn-glycerol 3-phosphate  (cytosol)
   Genes: k141_203_35

150. CDP-Diacylglycerol pyrophostatase (n-C16:0), EC 3.6.1.26
   CDP-1,2-dihexadecanoylglycerol + H2O → CMP + 2 H+ + 1,2-dihexadecanoyl-sn-glycerol 3-phosphate  (cytosol)
   Genes: k141_171_50

151. CDP-diacylglycerol synthetase (n-C16:0), EC 2.7.7.41
   CTP + H+ + 1,2-dihexadecanoyl-sn-glycerol 3-phosphate → CDP-1,2-dihexadecanoylglycerol + Diphosphate  (cytosol)
   Genes: k141_208_27 or k141_69_39

152. Phosphatidate phosphatase (n-C16:0), EC 3.1.3.4
   H2O + 1,2-dihexadecanoyl-sn-glycerol 3-phosphate → 1,2-Diacyl-sn-glycerol (dihexadecanoyl, n-C16:0) + Phosphate  (cytosol)
   Genes: k141_172_9

153. Diacylglycerol kinase (n-C16:0), EC 2.7.1.107
   1,2-Diacyl-sn-glycerol (dihexadecanoyl, n-C16:0) + ATP → ADP + H+ + 1,2-dihexadecanoyl-sn-glycerol 3-phosphate  (cytosol)
   Genes: k141_203_35 or k141_218_41

154. CDP-Diacylglycerol pyrophostatase (n-C18:0), EC 3.6.1.26
   CDP-1,2-dioctadecanoylglycerol + H2O → CMP + 2 H+ + 1,2-dioctadecanoyl-sn-glycerol 3-phosphate  (cytosol)
   Genes: k141_171_50

155. CDP-diacylglycerol synthetase (n-C18:0), EC 2.7.7.41
   CTP + H+ + 1,2-dioctadecanoyl-sn-glycerol 3-phosphate → CDP-1,2-dioctadecanoylglycerol + Diphosphate  (cytosol)
   Genes: k141_208_27 or k141_69_39

156. Phosphatidate phosphatase (n-C18:0)
   H2O + 1,2-dioctadecanoyl-sn-glycerol 3-phosphate → 1,2-Diacyl-sn-glycerol (dioctadecanoyl, n-C18:0) + Phosphate  (cytosol)
   Genes: k141_172_9

157. Diacylglycerol kinase (n-C18:0)
   1,2-Diacyl-sn-glycerol (dioctadecanoyl, n-C18:0) + ATP → ADP + H+ + 1,2-dioctadecanoyl-sn-glycerol 3-phosphate  (cytosol)
   Genes: k141_203_35

158. CDP-Diacylglycerol pyrophostatase (n-C18:1), EC 3.6.1.26
   CDP-1,2-dioctadec-11-enoylglycerol + H2O → CMP + 2 H+ + 1,2-dioctadec-11-enoyl-sn-glycerol 3-phosphate  (cytosol)
   Genes: k141_171_50

159. CDP-diacylglycerol synthetase (n-C18:1), EC 2.7.7.41
   CTP + H+ + 1,2-dioctadec-11-enoyl-sn-glycerol 3-phosphate → CDP-1,2-dioctadec-11-enoylglycerol + Diphosphate  (cytosol)
   Genes: k141_208_27 or k141_69_39

160. Phosphatidate phosphatase (n-C18:1)
   H2O + 1,2-dioctadec-11-enoyl-sn-glycerol 3-phosphate → 1,2-Diacyl-sn-glycerol (dioctadec-11-enoyl, n-C18:1) + Phosphate  (cytosol)
   Genes: k141_172_9

161. Diacylglycerol kinase (n-C18:1)
   1,2-Diacyl-sn-glycerol (dioctadec-11-enoyl, n-C18:1) + ATP → ADP + H+ + 1,2-dioctadec-11-enoyl-sn-glycerol 3-phosphate  (cytosol)
   Genes: k141_203_35

Genes: k141_219_56, k141_219_57, k141_10_149, k141_10_145, k141_91_50, k141_171_23, k141_91_9, k141_29_60, k141_171_50, k141_10_11, k141_10_193, k141_41_17, k141_203_35, k141_218_41, k141_208_27, k141_69_39, k141_203_34, k141_190_15, k141_40_87, k141_118_36, k141_20_20, k141_45_120, k141_146_11, k141_172_9, k141_45_45, k141_102_55, k141_146_7, k141_199_28, k141_113_107